Amino acid metabolism: Lysine biosynthesis in an organism or community that the file does not name
Subsystem of Methylacidiphylum fumariolicum Pic - GEMv1.0.2 (asaldivar93/teaching_m_models), a genome-scale metabolic model of an organism or community that the file does not name. It holds 3 reactions and 3 genes.
The model file names no subsystems; reactions are grouped by the subsystem or pathway that their identifiers have in BiGG, VMH, KEGG or MetaCyc, so a group may be only a fragment of its pathway.

reaction | equation | compartment | EC | gene rule | PMID
H4THDPS: 4-hydroxy-tetrahydrodipicolinate synthase | L-aspartate 4-semialdehyde + pyruvate <-> (2S,4S)-4-hydroxy-2,3,4,5-tetrahydrodipicolinate + H+ + H2O | cytosol | 4.3.3.7 | dapA [KZZ20_RS03770] | -
H4THDPR: 4-hydroxy-tetrahydrodipicolinate reductase | (2S,4S)-4-hydroxy-2,3,4,5-tetrahydrodipicolinate + NADPH + H+ -> (S)-2,3,4,5-tetrahydrodipicolinate + NADP+ + H2O | cytosol | 1.17.1.8 | dapB [KZZ20_RS03765] | -
DAPAT_h: LL-diaminopimelate aminotransferase | L,L-diaminopimelate + 2-oxoglutarate <-> (S)-2,3,4,5-tetrahydrodipicolinate + L-glutamate + H+ + H2O | cytosol | 2.6.1.83 | KZZ20_RS01135 | -